iYL1228 strain model KP12777: Purine and Pyrimidine Biosynthesis
Organism: Klebsiella pneumoniae strain KP12777
24 reactions and 22 genes.

1. Phosphoribosylaminoimidazole carboxylase (mutase rxn), EC 5.4.99.18
   5-amino-1-(5-phospho-D-ribosyl)imidazole-4-carboxylate ⇌ 5-phosphoribosyl-5-carboxyaminoimidazole  (cytosol)
   Genes: purE

2. Aspartate carbamoyltransferase, EC 2.1.3.2
   L-Aspartate + Carbamoyl phosphate → N-Carbamoyl-L-aspartate + H+ + Phosphate  (cytosol)
   Genes: pyrB and pyrI

3. Dihydroorotase, EC 3.5.2.3
   (S)-Dihydroorotate + H2O ⇌ N-Carbamoyl-L-aspartate + H+  (cytosol)
   Genes: pyrC

4. CTP synthase (glutamine), EC 6.3.4.2
   ATP C10H12N5O13P3 + L-Glutamine + H2O + UTP C9H11N2O15P3 → ADP C10H12N5O10P2 + CTP C9H12N3O14P3 + L-Glutamate + 2 H+ + Phosphate  (cytosol)
   Genes: pyrG

5. Dihydoorotic acid dehydrogenase (quinone8)
   (S)-Dihydroorotate + Ubiquinone-8 → Orotate C5H3N2O4 + Ubiquinol-8  (cytosol)
   Genes: pyrD

6. Orotate phosphoribosyltransferase, EC 2.4.2.10
   Orotidine 5'-phosphate + Diphosphate ⇌ Orotate C5H3N2O4 + 5-Phospho-alpha-D-ribose 1-diphosphate  (cytosol)
   Genes: pyrE

7. Glutamine phosphoribosyldiphosphate amidotransferase, EC 2.4.2.14
   L-Glutamine + H2O + 5-Phospho-alpha-D-ribose 1-diphosphate → L-Glutamate + Diphosphate + 5-Phospho-beta-D-ribosylamine  (cytosol)
   Genes: purF

8. Phosphoribosylglycinamide synthase, EC 6.3.4.13
   ATP C10H12N5O13P3 + Glycine + 5-Phospho-beta-D-ribosylamine ⇌ ADP C10H12N5O10P2 + N1-(5-Phospho-D-ribosyl)glycinamide + H+ + Phosphate  (cytosol)
   Genes: purD

9. Phosphoribosylglycinamide formyltransferase, EC 2.1.2.2
   10-Formyltetrahydrofolate + N1-(5-Phospho-D-ribosyl)glycinamide ⇌ N2-Formyl-N1-(5-phospho-D-ribosyl)glycinamide + H+ + 5,6,7,8-Tetrahydrofolate  (cytosol)
   Genes: purN

10. Phosphoribosylformylglycinamidine synthase, EC 6.3.5.3
   ATP C10H12N5O13P3 + N2-Formyl-N1-(5-phospho-D-ribosyl)glycinamide + L-Glutamine + H2O → ADP C10H12N5O10P2 + 2-(Formamido)-N1-(5-phospho-D-ribosyl)acetamidine + L-Glutamate + H+ + Phosphate  (cytosol)
   Genes: purL

11. Phosphoribosylaminoimidazole synthase, EC 6.3.3.1
   ATP C10H12N5O13P3 + 2-(Formamido)-N1-(5-phospho-D-ribosyl)acetamidine → ADP C10H12N5O10P2 + 5-amino-1-(5-phospho-D-ribosyl)imidazole + 2 H+ + Phosphate  (cytosol)
   Genes: purM

12. Phosphoribosylaminoimidazole carboxylase, EC 6.3.4.18
   5-amino-1-(5-phospho-D-ribosyl)imidazole + ATP C10H12N5O13P3 + Bicarbonate → 5-phosphoribosyl-5-carboxyaminoimidazole + ADP C10H12N5O10P2 + H+ + Phosphate  (cytosol)
   Genes: purK

13. Phosphoribosylaminoimidazolecarboxamide formyltransferase, EC 2.1.2.3
   10-Formyltetrahydrofolate + 5-Amino-1-(5-Phospho-D-ribosyl)imidazole-4-carboxamide ⇌ 5-Formamido-1-(5-phospho-D-ribosyl)imidazole-4-carboxamide + 5,6,7,8-Tetrahydrofolate  (cytosol)
   Genes: purH

14. IMP cyclohydrolase, EC 2.1.2.3, 3.5.4.10
   H2O + IMP C10H11N4O8P ⇌ 5-Formamido-1-(5-phospho-D-ribosyl)imidazole-4-carboxamide  (cytosol)
   Genes: purH

15. GAR transformylase-T, EC 2.1.2, 2.1.2.-
   ATP C10H12N5O13P3 + Formate + N1-(5-Phospho-D-ribosyl)glycinamide → ADP C10H12N5O10P2 + N2-Formyl-N1-(5-phospho-D-ribosyl)glycinamide + H+ + Phosphate  (cytosol)
   Genes: purT

16. Dihydroorotic acid (menaquinone-8)
   (S)-Dihydroorotate + Menaquinone 8 → Menaquinol 8 + Orotate C5H3N2O4  (cytosol)
   Genes: pyrD

17. Orotidine-5'-phosphate decarboxylase, EC 4.1.1.23
   H+ + Orotidine 5'-phosphate → CO2 + UMP C9H11N2O9P  (cytosol)
   Genes: pyrF

18. Phosphoribosylaminoimidazolesuccinocarboxamide synthase, EC 6.3.2.6
   5-amino-1-(5-phospho-D-ribosyl)imidazole-4-carboxylate + L-Aspartate + ATP C10H12N5O13P3 ⇌ (S)-2-[5-Amino-1-(5-phospho-D-ribosyl)imidazole-4-carboxamido]succinate + ADP C10H12N5O10P2 + H+ + Phosphate  (cytosol)
   Genes: purC

19. Adenylosuccinate lyase, EC 4.3.2.2
   (S)-2-[5-Amino-1-(5-phospho-D-ribosyl)imidazole-4-carboxamido]succinate ⇌ 5-Amino-1-(5-Phospho-D-ribosyl)imidazole-4-carboxamide + Fumarate  (cytosol)
   Genes: purB

20. Adenylsuccinate lyase, EC 4.3.2.2
   N6-(1,2-Dicarboxyethyl)-AMP ⇌ AMP C10H12N5O7P + Fumarate  (cytosol)
   Genes: purB

21. Adenylosuccinate synthase, EC 6.3.4.4
   L-Aspartate + GTP C10H12N5O14P3 + IMP C10H11N4O8P → N6-(1,2-Dicarboxyethyl)-AMP + GDP C10H12N5O11P2 + 2 H+ + Phosphate  (cytosol)
   Genes: purA

22. GMP reductase, EC 1.7.1.7
   GMP C10H12N5O8P + 2 H+ + NADPH → IMP C10H11N4O8P + NADP+ + Ammonium  (cytosol)
   Genes: guaC

23. IMP dehydrogenase, EC 1.1.1.205
   H2O + IMP C10H11N4O8P + NAD+ → H+ + NADH + Xanthosine 5'-phosphate  (cytosol)
   Genes: guaB

24. GMP synthase, EC 6.3.5.2
   ATP C10H12N5O13P3 + L-Glutamine + H2O + Xanthosine 5'-phosphate → AMP C10H12N5O7P + L-Glutamate + GMP C10H12N5O8P + 2 H+ + Diphosphate  (cytosol)
   Genes: guaA

Genes: purB, purA, purH, purK, purE, pyrB, pyrI, pyrG, pyrD, pyrC, purN, purT, purF, guaC, guaA, guaB, pyrF, pyrE, purD, purM, purC, purL